One subsystem of EMBL GEMs Filifactor alocis ATCC 35896, a genome-scale metabolic model of Filifactor alocis ATCC 35896: 4 reactions and 3 genes.
The model file names no subsystems; reactions are grouped by the subsystem or pathway that their identifiers have in BiGG, VMH, KEGG or MetaCyc, so a group may be only a fragment of its pathway.

1. DCMP deaminase, EC 3.5.4.12
   DCMP + H+ + H2O <-> DUMP + Ammonium  (cytosol)

2. DCTP deaminase, EC 3.5.4.13
   CTP + H+ + H2O -> Ammonium + UTP  (cytosol)
   Genes: dcd [WP_041250767_1]

3. Pyrimidine-nucleoside phosphorylase (cytosine), EC 2.4.2.2
   Cytosine + Alpha-D-Ribose 1-phosphate -> Cytidine + Phosphate  (cytosol)
   Genes: HMPREF0389_RS07340 [WP_041251073_1]

4. Uridine kinase (ITP:Uridine), EC 2.7.1.48
   ITP + Uridine -> H+ + IDP + UMP  (cytosol)
   Genes: HMPREF0389_RS02600 [WP_014262176_1]

Genes: dcd, HMPREF0389_RS07340, HMPREF0389_RS02600

Subsystem: Pyrimidine metabolism